One subsystem of Lactobacillus rhamnosus strain Lrh11 (Tjmoutinho/Lactobacillus), a genome-scale metabolic model of Lacticaseibacillus rhamnosus: 9 reactions and 12 genes.
The model file names no subsystems; reactions are grouped by the subsystem or pathway that their identifiers have in BiGG, VMH, KEGG or MetaCyc, so a group may be only a fragment of its pathway.

- H2O + 5-Methylthioadenosine ⇌ Adenine + 5-Methylthio-D-ribose in the cytosol. Methylthioadenosine methylthioribohydrolase (EC 3.2.2.16, 3.2.2.9), encoded by 47715_._148_._peg_._940 and 47715_._148_._peg_._940.
- H2O + S-Adenosyl-homocysteine ⇌ Adenine + S-Ribosylhomocysteine in the cytosol. S-Adenosyl-L-homocysteine homocysteinylribohydrolase (EC 3.2.2.9), encoded by 47715_._148_._peg_._940 and 47715_._148_._peg_._940.
- Homocysteine + 5-Methyltetrahydropteroyltri-L-glutamate ⇌ L-Methionine + Tetrahydropteroyltri-L-glutamate in the cytosol. 5-Methyltetrahydropteroyltri-L-glutamate:L-homocysteine S-methyltransferase (EC 2.1.1.14), encoded by 47715_._148_._peg_._1449.
- H2O + ATP + L-Methionine → Phosphate + PPi + S-Adenosyl-L-methionine + H+ in the cytosol. ATP:L-methionine S-adenosyltransferase (EC 2.5.1.6), encoded by 47715_._148_._peg_._508.
- L-Glutamate + 4-methylthio 2-oxobutyrate ⇌ 2-Oxoglutarate + L-Methionine in the cytosol. 2-keto-4-methylthiobutyrate transamination (EC 2.6.1.5, 2.6.1.57), encoded by 47715_._148_._peg_._299.
- NAD + 3-Mercaptolactate ⇌ NADH + H+ + Mercaptopyruvate in the cytosol. 3-Mercaptolactate:NAD+ oxidoreductase (EC 1.1.1.27), encoded by 47715_._148_._peg_._1459 or 47715_._148_._peg_._1733 or 47715_._148_._peg_._1803 or 47715_._148_._peg_._962.
- Succinyl-CoA + L-Homoserine → CoA + O-Succinyl-L-homoserine in the cytosol. Succinyl-CoA:L-homoserine O-succinyltransferase (EC 2.3.1.46), encoded by 47715_._148_._peg_._2246.
- H2S + O-Acetyl-L-serine → Acetate + L-Cysteine in the cytosol. O3-acetyl-L-serine:hydrogen-sulfide 2-amino-2-carboxyethyltransferase (EC 2.5.1.47, 2.5.1.65), encoded by 47715_._148_._peg_._2245.
- H2O + L-Cysteine → NH3 + Pyruvate + H+ + H2S in the cytosol. L-Cysteine hydrogen-sulfide-lyase (deaminating; pyruvate-forming) (EC 4.1.99.1, 4.4.1.1, 4.4.1.28), encoded by 47715_._148_._peg_._2242 or 47715_._148_._peg_._522.

Genes: 47715_._148_._peg_._940, 47715_._148_._peg_._2245, 47715_._148_._peg_._1449, 47715_._148_._peg_._2242, 47715_._148_._peg_._522, 47715_._148_._peg_._508, 47715_._148_._peg_._1459, 47715_._148_._peg_._1733, 47715_._148_._peg_._1803, 47715_._148_._peg_._962, 47715_._148_._peg_._299, 47715_._148_._peg_._2246

Subsystem: Cysteine and methionine metabolism